One subsystem of AGORA2 Enterococcus faecalis B1138, a genome-scale metabolic model of Enterococcus faecalis B1138, version 2.01: 11 reactions and 16 genes.

reaction | equation | compartment | EC | gene rule | PMID
S-adenosylhomocysteine nucleosidase reversible | S-Adenosyl-L-homocysteine + H2O <=> Adenine + S-Ribosyl-L-homocysteine | cytosol | 3.2.2.9 | SO1_RS14360 and SO1_RS14360 | -
S-ribosylhomocysteine cleavage enzyme | S-Ribosyl-L-homocysteine => 4,5-dihydroxy-2,3-pentanedione + L-homocysteine | cytosol | 4.4.1.21 | SO1_RS07570 | -
Cystathionine Beta-Synthase | L-homocysteine + L-serine => L-cystathionine + H2O | cytosol | 4.2.1.22 | 1157379.3.1057_5.peg or 1157379.3.2900_8.peg | -
Cystathionine G-Lyase | L-cystathionine + H2O => 2-Oxobutanoate + L-cysteine + Ammonium | cytosol | 4.4.1.1 | SO1_RS18925 | -
Cysteine Desulfhydrase | L-cysteine + H2O => Hydrogen sulfide + Ammonium + Pyruvate | cytosol | 4.4.1.1 | SO1_RS18925 or (SO1_RS17445 or SO1_RS15315) | -
cysteine synthase | O-Acetyl-L-serine + Hydrogen sulfide => Acetate + L-cysteine + H+ | cytosol | 2.5.1.47 | 1157379.3.1057_5.peg or 1157379.3.2900_8.peg | -
cysteine synthase (Thiosulfate) | O-Acetyl-L-serine + Reduced thioredoxin + thiosulfate(2-) <=> Acetate + L-cysteine + H+ + Sulfite + Oxidized thioredoxin | cytosol | 2.5.1.47 | SO1_RS09520 | -
L-methionine-S-oxide reductase, reversible | L-Methionine Sulfoxide + Reduced thioredoxin <=> H2O + L-methionine + Oxidized thioredoxin | cytosol | 1.8.4.13, 1.8.4.14 | SO1_RS09975 | -
Methionine Adenosyltransferase | ATP + H2O + L-methionine => S-Adenosyl-L-methionine + phosphate + Diphosphate | cytosol | 2.5.1.6 | SO1_RS05590 | -
Serine acetyltransferase (EC 2.3.1.30) | Acetyl-CoA + L-serine => O-Acetyl-L-serine + CoA | cytosol | 2.3.1.30 | 1157379.3.2710_1.peg or 1157379.3.625_3.peg | -
L-Serine Ammonia-Lyase Ec:4.3.1.17 | L-serine => Ammonium + Pyruvate | cytosol | 4.3.1.17 | (SO1_RS18140 or SO1_RS14480) and (SO1_RS18135 or SO1_RS14475) | -

Subsystem: Methionine and cysteine metabolism